AGORA 1.03 Methyloversatilis universalis Fam50001: genome-scale metabolic model of Methyloversatilis universalis Fam50001
AGORA reconstructs the metabolism of human gut microbes semi-automatically (Magnusdottir et al. 2017, PMID 27893703).

The model has 1332 reactions, 1201 metabolites and 832 genes. Metabolites by compartment: cytosol 1077, extracellular space 124.

Subsystems (reactions, genes):
- Glycerophospholipid metabolism: 179, 29
- Fatty acid synthesis: 143, 21
- Transport, extracellular: 134, 71
- Exchange/demand reaction: 132, 110
- Nucleotide interconversion: 51, 39
- Cell wall biosynthesis: 34, 23
- Valine, leucine, and isoleucine metabolism: 30, 22
- Lipopolysaccharide biosynthesis: 30, 13
- Arginine and proline metabolism: 27, 37
- Glycolysis/gluconeogenesis: 25, 33
- Folate metabolism: 25, 21
- Reactions with no subsystem: 25, 59
- Vitamin B12 metabolism: 23, 20
- Citric acid cycle: 20, 22
- Ubiquinone and other terpenoid-quinone biosynthesis: 19, 11
- Glyoxylate and dicarboxylate metabolism: 18, 22
- Peptide metabolism: 18, 3
- Glycine, serine, alanine, and threonine metabolism: 18, 26
- Methionine and cysteine metabolism: 17, 19
- Terpenoid backbone biosynthesis: 17, 11
- Pyruvate metabolism: 16, 21
- NAD metabolism: 16, 11
- Histidine metabolism: 16, 18
- Propanoate metabolism: 14, 21
- Vitamin B2 metabolism: 13, 13
- Phenylalanine metabolism: 13, 16
- Tryptophan metabolism: 12, 15
- CoA synthesis: 11, 11
- Vitamin B6 metabolism: 11, 9
- Purine synthesis: 11, 11
- Pyrimidine synthesis: 11, 16
- Lysine metabolism: 10, 10
- Fatty acid oxidation: 9, 11
- Heme synthesis: 9, 8
- Pentose phosphate pathway: 9, 14
- Alanine and aspartate metabolism: 8, 15
- Pyrimidine catabolism: 8, 6
- Fructose and mannose metabolism: 8, 8
- Butanoate metabolism: 7, 8
- Pentose and glucuronate interconversions: 7, 10
- Aminosugar metabolism: 7, 9
- Thiamine metabolism: 7, 13
- Tyrosine metabolism: 6, 16
- Glutathione metabolism: 6, 6
- Urea cycle: 6, 8
- Biotin metabolism: 6, 7
- Sulfur metabolism: 6, 19
- Nitrogen metabolism: 6, 8
- Glutamate metabolism: 6, 10
- Unassigned: 6, 4
- Purine catabolism: 4, 5
- Methane metabolism: 4, 8
- beta-Alanine metabolism: 4, 5
- Nucleotide salvage pathway: 4, 3
- Aminobenzoate degradation: 3, 6
- Oxidative phosphorylation: 3, 8
- Galactose metabolism: 3, 5
- Cholesterol metabolism: 3, 7
- Starch and sucrose metabolism: 3, 3
- Miscellaneous: 3, 5
- Others: 3, 5
- Inositol phosphate metabolism: 3, 2
- ROS detoxification: 3, 8
- Ascorbate and aldarate metabolism: 2, 3
- Benzoate degradation: 2, 2
- Porphyrin and chlorophyll metabolism: 2, 4
- Nucleotide sugar metabolism: 2, 4
- tRNA Charging: 2, 2
- Tetrahydrobiopterin metabolism: 2, 4
- Carbon fixation in photosynthetic organisms: 2, 3
- Selenoamino acid metabolism: 2, 3
- Biosynthesis of siderophore group nonribosomal peptides: 1, 2
- Taurine and hypotaurine metabolism: 1, 1
- CoA catabolism: 1, 1
- Vitamin A metabolism: 1, 3
- Naphthalene degradation: 1, 1
- Steroid metabolism: 1, 1
- Bile acid synthesis: 1, 3

Biomass reaction biomass482: 0.0030965 10-Formyltetrahydrofolate + 0.0030965 2-Demethylmenaquinone 8 + 0.0030965 5-Methyltetrahydrofolate + 0.0030965 acyl carrier protein + 0.025011 Peptidoglycan polymer (n subunits) + 0.0030965 Adenosylcobalamin + 0.42793 L-alanine + 0.0030965 S-Adenosyl-L-methionine + 0.2467 L-argininium(1+) + 0.20083 L-asparagine + 0.20083 L-aspartate(1-) + 40.1102 ATP + 0.0030965 calcium(2+) + 0.0030965 Chloride + 0.010648 cardiolipin (tetraoctadecanoyl, n-C18:0) + 0.010648 cardiolipin (14-methyl-hexadecanoyl, anteiso-C17) + 0.010648 cardiolipin (15-methyl-hexadecanoyl, iso-C17) + 0.0030965 Coenzyme A + 0.0030965 Co2+ + 0.025011 core oligosaccharide lipid A + 0.084104 CTP + 0.0030965 Cu2+ + 0.076146 L-cysteine + 0.010582 dATP + 0.021454 dCTP + 0.021454 dGTP + DNA replication + 0.010582 dTTP + 0.0030965 Flavin adenine dinucleotide oxidized + 0.0030965 Fe2+ + 0.0030965 Fe3+ + 0.21909 L-glutamine + 0.21909 L-glutamate(1-) + 0.50987 Glycine + 0.0030965 Reduced glutathione + 0.13541 GTP + 35.5403 Water + 0.079264 L-histidine + 0.2418 L-isoleucine + 0.0030965 potassium + 0.37539 L-leucine + 0.28544 L-lysinium(1+) + 0.1278 L-methionine + 0.0030965 magnesium + 0.0030965 Mn2+ + 0.0030965 Menaquinone 8 + 0.0030965 Nicotinamide adenine dinucleotide + 0.0030965 Nicotinamide adenine dinucleotide phosphate + 0.010648 phosphatidylethanolamine (dioctadecanoyl, n-C18:0) + 0.010648 Phosphatidylethanolamine (14-methyl-hexadecanoyl, anteiso-C17) + 0.010648 Phosphatidylethanolamine (15-methyl-hexadecanoyl, iso-C17) + 0.010648 Phosphatidylglycerol (dioctadecanoyl, n-C18:0) + 0.010648 Phosphatidylglycerol (14-methyl-hexadecanoyl, anteiso-C17) + 0.010648 Phosphatidylglycerol (15-methyl-hexadecanoyl, iso-C17) + 0.15452 L-phenylalanine + 0.0030965 Protoheme + 0.18435 L-proline + Protein biosynthesis + 0.0030965 Putrescine + 0.0030965 Pyridoxal 5-phosphate + 0.0030965 Ubiquinone-8 + 0.0030965 Riboflavin + RNA transcription + 0.17946 L-serine + 0.0030965 Siroheme + 0.0030965 sulfate + 0.0030965 Spermidine + 0.0030965 5,6,7,8-Tetrahydrofolate + 0.0030965 Thiamine diphosphate + 0.21107 L-threonine + 0.047202 L-tryptophan + 0.12068 L-tyrosine + 0.025011 Undecaprenyl diphosphate + 0.090832 UTP + 0.35223 L-valine + 0.0030965 Zinc => 0.025011 Peptidoglycan polymer (n-1 subunits) + 40 ADP + 0.0030965 apoprotein + Produced biomass + 0.0030965 Cobinamide + 0.0030965 5,6-Dimethylbenzimidazole + 40 proton + 39.9969 hydrogenphosphate + 0.48459 Diphosphate